One subsystem of Sc_iND750 (matthiaskoenig/cyfluxviz-toolbox), a genome-scale metabolic model of Saccharomyces cerevisiae S288C: 101 reactions and 15 genes.

1. 2 Dehydro 3 deoxy D arabino heptonate7 phohsphate mitochondrial transport via diffusion
   2 Dehydro 3 deoxy D arabino heptonate 7 phosphate [cytosol] <=> 2 Dehydro 3 deoxy D arabino heptonate 7 phosphate [mitochondria]

2. 2 Dehydropantoate mitochondrial transport
   2 Dehydropantoate [cytosol] <=> 2 Dehydropantoate [mitochondria]

3. 2 methylcitrate mitochondrial transport via diffusion
   2 Methylcitrate [cytosol] <=> 2 Methylcitrate [mitochondria]

4. 2 Octaprenyl 6 methoxyprenol mitochondrial transport
   2 Octaprenyl 6 methoxyphenol 5 repeating units [cytosol] <=> 2 Octaprenyl 6 methoxyphenol 5 repeating units [mitochondria]

5. 2 oxoadipate transport out of mitochondria via diffusion
   2 Oxoadipate [mitochondria] => 2 Oxoadipate [cytosol]

6. 3 4 hydroxyphenyl pyruvate mitochondrial transport via proton symport
   3 4 Hydroxyphenyl pyruvate [cytosol] + H [cytosol] <=> 3 4 Hydroxyphenyl pyruvate [mitochondria] + H [mitochondria]

7. 2 Isopropylmalate transport diffusion mitochondrial
   3 Carboxy 3 hydroxy 4 methylpentanoate [cytosol] <=> 3 Carboxy 3 hydroxy 4 methylpentanoate [mitochondria]

8. 3 Carboxy 4 methyl 2 oxopentanoate transport diffusion mitochondrial
   3 Carboxy 4 methyl 2 oxopentanoate [cytosol] <=> 3 Carboxy 4 methyl 2 oxopentanoate [mitochondria]

9. 3 methyl 2 oxobutanoate transport diffusion mitochondrial
   3 Methyl 2 oxobutanoate [cytosol] <=> 3 Methyl 2 oxobutanoate [mitochondria]

10. 3 Methyl 2 oxopentanoate transport diffusion mitochondrial
   S 3 Methyl 2 oxopentanoate [cytosol] <=> S 3 Methyl 2 oxopentanoate [mitochondria]

11. 3 Octaprenyl 4 hydroxybenzoate mitochondrial transport
   3 Hexaprenyl 4 hydroxybenzoate [cytosol] <=> 3 Hexaprenyl 4 hydroxybenzoate [mitochondria]

12. 4 aminobutanal mitochondrial transport via diffusion
   4 Aminobutanal [cytosol] <=> 4 Aminobutanal [mitochondria]

13. 4 aminobutanoate mitochondrial transport via diffusion
   4 Aminobutanoate [cytosol] <=> 4 Aminobutanoate [mitochondria]

14. 4 Aminobenzoate mitochondrial transport via diffusion
   4 Aminobenzoate [cytosol] <=> 4 Aminobenzoate [mitochondria]

15. 4 hydroxy 2 oxoglutarate mitochondrial transport via diffusion
   4 Hydroxy 2 oxoglutarate [cytosol] <=> 4 Hydroxy 2 oxoglutarate [mitochondria]

16. 4 Hydroxybenzoate mitochondrial transport
   4 Hydroxybenzoate [cytosol] <=> 4 Hydroxybenzoate [mitochondria]

17. trans 4 hydroxy L proline mitochondrial transport via diffusion
   trans 4 Hydroxy L proline [cytosol] <=> trans 4 Hydroxy L proline [mitochondria]

18. 5 Aminolevulinate mitochondrial transport
   5 Amino 4 oxopentanoate [cytosol] <=> 5 Amino 4 oxopentanoate [mitochondria]

19. 5 Methyltetrahydrofolate mitochondrial transport via diffusion
   5 Methyltetrahydrofolate [cytosol] <=> 5 Methyltetrahydrofolate [mitochondria]

20. O acetylcarnintine transport into mitochondria via diffusion
   O Acetylcarnitine [cytosol] => O Acetylcarnitine [mitochondria]

21. acetate transport mitochondrial
   Acetate [cytosol] <=> Acetate [mitochondria]

22. adenine reversible transport mitochondria
   Adenine [cytosol] <=> Adenine [mitochondria]

23. S adenosyl L homocysteine reversible transport mitochondrial
   S Adenosyl L homocysteine [cytosol] <=> S Adenosyl L homocysteine [mitochondria]

24. S Adenosyl L methionine reversible transport mitochondrial
   S Adenosyl L methionine [cytosol] <=> S Adenosyl L methionine [mitochondria]

25. arginine mitochondrial transport via proton symport
   L Arginine [cytosol] + H [cytosol] <=> L Arginine [mitochondria] + H [mitochondria]

26. asparagine mitochondrial transport via proton transport
   L Asparagine [cytosol] + H [cytosol] <=> L Asparagine [mitochondria] + H [mitochondria]

27. aspartate mitochondrial transport via proton symport
   L Aspartate [cytosol] + H [cytosol] <=> L Aspartate [mitochondria] + H [mitochondria]

28. ADPATP transporter mitochondrial
   ADP [cytosol] + H [cytosol] + ATP [mitochondria] => ATP [cytosol] + ADP [mitochondria] + H [mitochondria]
   Genes: AAC3 or PET9 or AAC1

29. citrate transport mitochondrial
   Citrate [cytosol] + Phosphoenolpyruvate [mitochondria] <=> Phosphoenolpyruvate [cytosol] + Citrate [mitochondria]
   Genes: CTP1

30. citrate transport mitochondrial
   Citrate [cytosol] + L Malate [mitochondria] <=> L Malate [cytosol] + Citrate [mitochondria]
   Genes: CTP1

31. citrate transport mitochondrial
   Citrate [cytosol] + Isocitrate [mitochondria] <=> Isocitrate [cytosol] + Citrate [mitochondria]
   Genes: CTP1

32. dicarboxylate transport mitochondrial
   L Malate [cytosol] + Succinate [mitochondria] <=> Succinate [cytosol] + L Malate [mitochondria]
   Genes: DIC1

33. malate transport mitochondrial
   L Malate [cytosol] + Phosphate [mitochondria] <=> Phosphate [cytosol] + L Malate [mitochondria]
   Genes: DIC1

34. succinate transport mitochondrial
   Succinate [cytosol] + Phosphate [mitochondria] => Phosphate [cytosol] + Succinate [mitochondria]
   Genes: DIC1

35. succinate fumarate transport mitochondrial
   Succinate [cytosol] + Fumarate [mitochondria] => Fumarate [cytosol] + Succinate [mitochondria]
   Genes: SFC1

36. fumarate reductase cytosolicmitochondrial, EC 1.3.99.1
   Fumarate [cytosol] + Flavin adenine dinucleotide reduced [mitochondria] => Succinate [cytosol] + Flavin adenine dinucleotide oxidized [mitochondria]
   Genes: FRD1

37. CMP transport diffusion mitochondrial
   CMP [cytosol] <=> CMP [mitochondria]

38. CO2 transport diffusion mitochondrial
   CO2 [cytosol] <=> CO2 [mitochondria]

39. carnithine acetylcarnithine carrier mitochondrial
   O Acetylcarnitine [cytosol] + L Carnitine [mitochondria] => L Carnitine [cytosol] + O Acetylcarnitine [mitochondria]
   Genes: CRC1

40. L carnitine transport out of mitochondria via diffusion
   L Carnitine [mitochondria] => L Carnitine [cytosol]

41. dihydroxyacetone phosphate transport mitochondrial
   Dihydroxyacetone phosphate [mitochondria] => Dihydroxyacetone phosphate [cytosol]

42. dihydrofolate reversible mitochondrial transport
   7 8 Dihydrofolate [cytosol] <=> 7 8 Dihydrofolate [mitochondria]

43. dhnpt mitochondrial transport, EC 5.1.99.
   Dihydroneopterin [cytosol] <=> Dihydroneopterin [mitochondria]

44. Dihydropteroate mitochondrial transport via diffusion
   Dihydropteroate [cytosol] <=> Dihydropteroate [mitochondria]

45. D lactate transport mitochondrial
   H [cytosol] + D Lactate [cytosol] <=> H [mitochondria] + D Lactate [mitochondria]

46. L erythro 4 hydroxyglutamate mitochondrial transport via diffusion
   L erythro 4 Hydroxyglutamate [cytosol] <=> L erythro 4 Hydroxyglutamate [mitochondria]

47. D erythrose 4 phosphate mtiochondrial transport via diffusion
   D Erythrose 4 phosphate [cytosol] <=> D Erythrose 4 phosphate [mitochondria]

48. ethanol transport to mitochondria diffusion
   Ethanol [cytosol] <=> Ethanol [mitochondria]

49. fatty acyl ACP mitochondrial transport
   Dodecanoyl ACP n C120ACP [mitochondria] => Dodecanoyl ACP n C120ACP [cytosol]

50. fatty acyl ACP mitochondrial transport
   Myristoyl ACP n C140ACP [mitochondria] => Myristoyl ACP n C140ACP [cytosol]

51. fatty acyl ACP mitochondrial transport
   cis tetradec 7 enoyl acyl carrier protein n C141 [mitochondria] => cis tetradec 7 enoyl acyl carrier protein n C141 [cytosol]

52. fatty acyl ACP mitochondrial transport
   Palmitoyl ACP n C160ACP [mitochondria] => Palmitoyl ACP n C160ACP [cytosol]

53. fatty acyl ACP mitochondrial transport
   cis hexadec 9 enoyl acyl carrier protein n C161 [mitochondria] => cis hexadec 9 enoyl acyl carrier protein n C161 [cytosol]

54. fatty acyl ACP mitochondrial transport
   Octadecanoyl ACP n C180ACP [mitochondria] => Octadecanoyl ACP n C180ACP [cytosol]

55. fatty acyl ACP mitochondrial transport
   cis octadec 11 enoyl acyl carrier protein n C181 [mitochondria] => cis octadec 11 enoyl acyl carrier protein n C181 [cytosol]

56. fatty acyl ACP mitochondrial transport
   Octadecynoyl ACP n C182ACP [mitochondria] => Octadecynoyl ACP n C182ACP [cytosol]

57. FADFMN antiport
   Flavin adenine dinucleotide oxidized [cytosol] + FMN [mitochondria] => FMN [cytosol] + Flavin adenine dinucleotide oxidized [mitochondria]
   Genes: FLX1

58. formate mitochondrial transport
   Formate [mitochondria] => Formate [cytosol]

59. glycoaldehyde mitochondrial transport
   Glycolaldehyde [cytosol] <=> Glycolaldehyde [mitochondria]

60. L glutamate reversible transport via proton symport mitochondrial
   L Glutamate [cytosol] + H [cytosol] <=> L Glutamate [mitochondria] + H [mitochondria]

61. L glutamate transport into mitochondria via hydroxide ion antiport
   L Glutamate [cytosol] + hydroxide ion HO [mitochondria] => hydroxide ion HO [cytosol] + L Glutamate [mitochondria]

62. phosphate transport via hydroxide ion symport mitochondrial
   Phosphate [cytosol] + hydroxide ion HO [mitochondria] <=> hydroxide ion HO [cytosol] + Phosphate [mitochondria]
   Genes: PIC2

63. glycerol 3 phosphate shuttle
   Glycerol 3 phosphate [cytosol] => Glycerol 3 phosphate [mitochondria]

64. glycine mitochondrial transport via proton symport
   Glycine [cytosol] + H [cytosol] <=> Glycine [mitochondria] + H [mitochondria]

65. guanosine mitochondrial transport via proton symport
   Guanosine [cytosol] + H [cytosol] <=> Guanosine [mitochondria] + H [mitochondria]

66. guanine mitochondrial transport via diffusion
   Guanine [cytosol] <=> Guanine [mitochondria]

67. H2O transport mitochondrial
   H2O [cytosol] <=> H2O [mitochondria]

68. histidine mitochondrial transport via proton symport
   H [mitochondria] + L Histidine [mitochondria] <=> H [cytosol] + L Histidine [cytosol]

69. Hydroxymethylglutaryl CoA reversible mitochondrial transport
   Hydroxymethylglutaryl CoA [cytosol] <=> Hydroxymethylglutaryl CoA [mitochondria]

70. indole 3 acetaldehyde mitochondrial transport via diffusion
   Indole 3 acetaldehyde [cytosol] <=> Indole 3 acetaldehyde [mitochondria]

71. indole 3 acetate mitochondrial transport via diffusion
   Indole 3 acetate [cytosol] <=> Indole 3 acetate [mitochondria]

72. Lysine mitochondrial transport via proton symport
   H [cytosol] + L Lysine [cytosol] <=> H [mitochondria] + L Lysine [mitochondria]

73. methionine mitochondrial transport via proton symport
   H [mitochondria] + L Methionine [mitochondria] <=> H [cytosol] + L Methionine [cytosol]

74. 5 10 Methylenetetrahydrofolate transport diffusion mitochondrial
   5 10 Methylenetetrahydrofolate [cytosol] <=> 5 10 Methylenetetrahydrofolate [mitochondria]

75. NH3 mitochondrial transport
   Ammonium [cytosol] <=> Ammonium [mitochondria]

76. NMN mitochondrial transport via proton symport
   H [cytosol] + NMN [cytosol] <=> H [mitochondria] + NMN [mitochondria]

77. O2 transport diffusion
   O2 [cytosol] <=> O2 [mitochondria]

78. oxaloacetate transport mitochondrial
   H [cytosol] + Oxaloacetate [cytosol] <=> H [mitochondria] + Oxaloacetate [mitochondria]
   Genes: OAC1

79. all trans Octaprenyl diphosphate
   all trans Octaprenyl diphosphate 5 repeating units [cytosol] <=> all trans Octaprenyl diphosphate 5 repeating units [mitochondria]

80. ornithine mitochondrial transport via proton antiport
   H [cytosol] + Ornithine [mitochondria] <=> Ornithine [cytosol] + H [mitochondria]
   Genes: ORT1

81. 2 oxodicarboylate transporter mitochondrial
   Oxaloglutarate [cytosol] + 2 Oxoglutarate [mitochondria] <=> 2 Oxoglutarate [cytosol] + Oxaloglutarate [mitochondria]
   Genes: ODC1 or ODC2

82. panthetheine 4 phosphate reversible mitochondrial transport
   Pantetheine 4 phosphate [cytosol] <=> Pantetheine 4 phosphate [mitochondria]

83. pantothenate mitochondrial transport
   R Pantoate [cytosol] <=> R Pantoate [mitochondria]

84. Adenosine 3 5 bisphosphate mitochondrial transport
   Adenosine 3 5 bisphosphate [cytosol] <=> Adenosine 3 5 bisphosphate [mitochondria]

85. phosphatidate reversible transport mitochondrial yeast specific
   Phosphatidate yeast specific [cytosol] <=> Phosphatidate yeast specific [mitochondria]

86. phosphatidylethanolamine mitochondrial transport yeast specific
   phosphatidylethanolamine yeast specific [cytosol] <=> phosphatidylethanolamine yeast specific [mitochondria]

87. Phenylalanine mitochondrial transport via proton symport
   H [mitochondria] + L Phenylalanine [mitochondria] <=> H [cytosol] + L Phenylalanine [cytosol]

88. phosphate transporter mitochondrial
   H [cytosol] + Phosphate [cytosol] <=> H [mitochondria] + Phosphate [mitochondria]
   Genes: MIR1

89. protoporphyrinogen IX mitochondrial transport
   Protoporphyrinogen IX [cytosol] <=> Protoporphyrinogen IX [mitochondria]

90. L proline transport mitochondrial
   L Proline [cytosol] <=> L Proline [mitochondria]

91. PRPP reversible transport mitochondrial
   5 Phospho alpha D ribose 1 diphosphate [cytosol] <=> 5 Phospho alpha D ribose 1 diphosphate [mitochondria]

92. phosphatidylserine mitochondrial transport yeast specific
   phosphatidylserine yeast specific [cytosol] <=> phosphatidylserine yeast specific [mitochondria]

93. pyruvate mitochondrial transport via proton symport
   H [cytosol] + Pyruvate [cytosol] <=> H [mitochondria] + Pyruvate [mitochondria]

94. Quinolinate reversible mitochondrial transport
   Quinolinate [cytosol] <=> Quinolinate [mitochondria]

95. Riboflavin reversible mitochondrial transport
   Riboflavin [cytosol] <=> Riboflavin [mitochondria]

96. serine mitochondrial transport via proton symport
   H [cytosol] + L Serine [cytosol] <=> H [mitochondria] + L Serine [mitochondria]

97. 5 6 7 8 Tetrahydrofolate transport diffusion mitochondrial
   5 6 7 8 Tetrahydrofolate [cytosol] <=> 5 6 7 8 Tetrahydrofolate [mitochondria]

98. threonine mitochondrial transport via proton symport
   H [cytosol] + L Threonine [cytosol] <=> H [mitochondria] + L Threonine [mitochondria]

99. tryptophan mitochondrial transport via proton symport
   H [cytosol] + L Tryptophan [cytosol] <=> H [mitochondria] + L Tryptophan [mitochondria]

100. tyrosine mitochondrial transport via proton symport
   H [cytosol] + L Tyrosine [cytosol] <=> H [mitochondria] + L Tyrosine [mitochondria]

101. Valine reversible mitochondrial transport via proton symport
   H [cytosol] + L Valine [cytosol] <=> H [mitochondria] + L Valine [mitochondria]

Genes: AAC3, PET9, AAC1, CTP1, CRC1, DIC1, FLX1, FRD1, OAC1, ORT1, ODC1, ODC2, MIR1, PIC2, SFC1

Subsystem: Transport  Mitochondrial